polyphosphate metabolism in an organism or community that the file does not name
Subsystem of GCA_000011065.1 (dienerlab/2026_strain_course), a genome-scale metabolic model of an organism or community that the file does not name. It holds 3 reactions and 2 genes.

- ATP + PPi <=> ADP + Triphosphate in the cytosol. polyphosphate kinase (EC 2.7.4.1), encoded by AE015928_1_2072 or AE015928_1_549.
- H2O + Guanosine 5'-triphosphate,3'-diphosphate => H+ + Phosphate + Guanosine 3',5'-bis(diphosphate) in the cytosol. Guanosine 3'-diphosphate 5'-triphosphate 5'-phosphohydrolase (EC 3.6.1.40), no gene assigned.
- ATP + Phosphate => ADP + PPi in the cytosol. polyphosphate kinase (EC 2.7.4.1), encoded by AE015928_1_2072 or AE015928_1_549.